Pathway: Valine, leucine and isoleucine degradation - Listeria monocytogenes SLCC2540 (serotype 3b)
KEGG pathway lmot00280
Organism: Listeria monocytogenes SLCC2540 (serotype 3b) (Prokaryotes > Bacteria > Bacilli > Listeria)
Genes are placed on KEGG's reference pathway by orthology. The organism may not use every step.
Class: Metabolism > Amino acid metabolism

Reactions
* L-Leucine <=> 4-Methyl-2-oxopentanoate. L-Leucine + 2-Oxoglutarate <=> 4-Methyl-2-oxopentanoate + L-Glutamate (R01090, EC 2.6.1.42). Catalysed by branched-chain amino acid aminotransferase: ilvE (LMOSLCC2540_0978).
* 4-Methyl-2-oxopentanoate + Thiamin diphosphate => 3-Methyl-1-hydroxybutyl-ThPP. 4-Methyl-2-oxopentanoate + Thiamin diphosphate <=> 3-Methyl-1-hydroxybutyl-ThPP + CO2 (R07601, EC 1.2.4.4). Catalysed by 2-oxoisovalerate dehydrogenase E1 component subunit alpha: bfmBAA (LMOSLCC2540_1422); 2-oxoisovalerate dehydrogenase E1 component subunit beta: bfmBAB (LMOSLCC2540_1423).
* 3-Methyl-1-hydroxybutyl-ThPP + Enzyme N6-(lipoyl)lysine <=> [Dihydrolipoyllysine-residue (2-methylpropanoyl)transferase] S-(3-methylbutanoyl)dihydrolipoyllysine + Thiamin diphosphate (R07602, EC 1.2.4.4). Catalysed by 2-oxoisovalerate dehydrogenase E1 component subunit alpha: bfmBAA; 2-oxoisovalerate dehydrogenase E1 component subunit beta: bfmBAB.
* [Dihydrolipoyllysine-residue (2-methylpropanoyl)transferase] S-(3-methylbutanoyl)dihydrolipoyllysine => 3-Methylbutanoyl-CoA + Enzyme N6-(dihydrolipoyl)lysine. 3-Methylbutanoyl-CoA + Enzyme N6-(dihydrolipoyl)lysine <=> CoA + [Dihydrolipoyllysine-residue (2-methylpropanoyl)transferase] S-(3-methylbutanoyl)dihydrolipoyllysine (R04097, EC 2.3.1.168). Catalysed by 2-oxoisovalerate dehydrogenase E2 component (dihydrolipoyl transacylase): bfmBB (LMOSLCC2540_1424).
* Enzyme N6-(dihydrolipoyl)lysine => Enzyme N6-(lipoyl)lysine. Enzyme N6-(dihydrolipoyl)lysine + NAD+ <=> Enzyme N6-(lipoyl)lysine + NADH + H+ (R07618, EC 1.8.1.4). Catalysed by dihydrolipoyl dehydrogenase: pdhD (LMOSLCC2540_1055), LMOSLCC2540_1421.
* 3-Methyl-2-oxobutanoic acid + Thiamin diphosphate => 2-Methyl-1-hydroxypropyl-ThPP. 3-Methyl-2-oxobutanoic acid + Thiamin diphosphate <=> 2-Methyl-1-hydroxypropyl-ThPP + CO2 (R07599, EC 1.2.4.4). Catalysed by 2-oxoisovalerate dehydrogenase E1 component subunit alpha: bfmBAA; 2-oxoisovalerate dehydrogenase E1 component subunit beta: bfmBAB.
* 2-Methyl-1-hydroxypropyl-ThPP + Enzyme N6-(lipoyl)lysine <=> [Dihydrolipoyllysine-residue (2-methylpropanoyl)transferase] S-(2-methylpropanoyl)dihydrolipoyllysine + Thiamin diphosphate (R07600, EC 1.2.4.4). Catalysed by 2-oxoisovalerate dehydrogenase E1 component subunit alpha: bfmBAA; 2-oxoisovalerate dehydrogenase E1 component subunit beta: bfmBAB.
* (S)-3-Methyl-2-oxopentanoic acid + Thiamin diphosphate => 2-Methyl-1-hydroxybutyl-ThPP. (S)-3-Methyl-2-oxopentanoic acid + Thiamin diphosphate <=> 2-Methyl-1-hydroxybutyl-ThPP + CO2 (R07603, EC 1.2.4.4). Catalysed by 2-oxoisovalerate dehydrogenase E1 component subunit alpha: bfmBAA; 2-oxoisovalerate dehydrogenase E1 component subunit beta: bfmBAB.
* Enzyme N6-(lipoyl)lysine + 2-Methyl-1-hydroxybutyl-ThPP => [Dihydrolipoyllysine-residue (2-methylpropanoyl)transferase] S-(2-methylbutanoyl)dihydrolipoyllysine + Thiamin diphosphate. 2-Methyl-1-hydroxybutyl-ThPP + Enzyme N6-(lipoyl)lysine <=> [Dihydrolipoyllysine-residue (2-methylpropanoyl)transferase] S-(2-methylbutanoyl)dihydrolipoyllysine + Thiamin diphosphate (R07604, EC 1.2.4.4). Catalysed by 2-oxoisovalerate dehydrogenase E1 component subunit alpha: bfmBAA; 2-oxoisovalerate dehydrogenase E1 component subunit beta: bfmBAB.
* [Dihydrolipoyllysine-residue (2-methylpropanoyl)transferase] S-(2-methylbutanoyl)dihydrolipoyllysine => (S)-2-Methylbutanoyl-CoA + Enzyme N6-(dihydrolipoyl)lysine. (S)-2-Methylbutanoyl-CoA + Enzyme N6-(dihydrolipoyl)lysine <=> CoA + [Dihydrolipoyllysine-residue (2-methylpropanoyl)transferase] S-(2-methylbutanoyl)dihydrolipoyllysine (R03174, EC 2.3.1.168). Catalysed by 2-oxoisovalerate dehydrogenase E2 component (dihydrolipoyl transacylase): bfmBB.
* Acetyl-CoA <=> Acetoacetyl-CoA. 2 Acetyl-CoA <=> CoA + Acetoacetyl-CoA (R00238, EC 2.3.1.9). Catalysed by acetyl-CoA C-acetyltransferase: LMOSLCC2540_1492.
* Acetyl-CoA + Acetoacetyl-CoA => (S)-3-Hydroxy-3-methylglutaryl-CoA. (S)-3-Hydroxy-3-methylglutaryl-CoA + CoA <=> Acetyl-CoA + H2O + Acetoacetyl-CoA (R01978, EC 2.3.3.10). Catalysed by hydroxymethylglutaryl-CoA synthase: mvaS (LMOSLCC2540_1493).
* [Dihydrolipoyllysine-residue (2-methylpropanoyl)transferase] S-(2-methylpropanoyl)dihydrolipoyllysine => 2-Methylpropanoyl-CoA + Enzyme N6-(dihydrolipoyl)lysine. 2-Methylpropanoyl-CoA + Enzyme N6-(dihydrolipoyl)lysine <=> CoA + [Dihydrolipoyllysine-residue (2-methylpropanoyl)transferase] S-(2-methylpropanoyl)dihydrolipoyllysine (R02662, EC 2.3.1.168). Catalysed by 2-oxoisovalerate dehydrogenase E2 component (dihydrolipoyl transacylase): bfmBB.
* L-Valine <=> 3-Methyl-2-oxobutanoic acid. L-Valine + 2-Oxoglutarate <=> 3-Methyl-2-oxobutanoic acid + L-Glutamate (R01214, EC 2.6.1.42). Catalysed by branched-chain amino acid aminotransferase: ilvE.
* 2-Methyl-3-oxopropanoate => Propanoyl-CoA. 2-Methyl-3-oxopropanoate + CoA + NAD+ <=> Propanoyl-CoA + CO2 + NADH + H+ (R00922, EC 1.2.1.27). Catalysed by malonate-semialdehyde dehydrogenase (acetylating) / methylmalonate-semialdehyde dehydrogenase: iolA (LMOSLCC2540_0395).
* L-Isoleucine <=> (S)-3-Methyl-2-oxopentanoic acid. L-Isoleucine + 2-Oxoglutarate <=> (S)-3-Methyl-2-oxopentanoic acid + L-Glutamate (R02199, EC 2.6.1.42). Catalysed by branched-chain amino acid aminotransferase: ilvE.
